Organism: Homo sapiens
Category: Metabolic

Description
A triglyceride (TG, triacylglycerol, TAG, or triacylglyceride) is an ester derived from glycerol and three fatty acids. Triglycerides are the main constituents of body fat in humans and other animals, as well as vegetable fat. They are also present in the blood to enable the bidirectional transference of adipose fat and blood glucose from the liver, and are a major component of human skin oils. (Wikipedia) De novo biosynthesis of triglycerides is also known as the phosphatidic acid pathway, and it is mainly associated with the liver and adipose tissue. All membrane-localized enzymes are coloured dark green in the image. First, dihydroxyacetone phosphate (or glycerone phosphate) from glycolysis is used by the cytosolic enzyme glycerol-3-phosphate dehydrogenase [NAD(+)] to synthesize sn-glycerol 3-phosphate. Second, the mitochondrial outer membrane enzyme glycerol-3-phosphate acyltransferase esterifies an acyl-group to the sn-1 position of sn-glycerol 3-phosphate to form 1-acyl-sn-glycerol 3-phosphate (lysophosphatidic acid or LPA). The next three steps are localized to the endoplasmic reticulum membrane. The enzyme 1-acyl-sn-glycerol-3-phosphate acyltransferase converts LPA into phosphatidic acid (1,2-diacyl-sn-glycerol 3-phosphate) by esterifying an acyl-group to the sn-2 position of the glycerol backbone. Next, magnesium-dependent phosphatidate phosphatase catalyzes the conversion of phosphatidic acid into diacylglycerol. Last, the enzyme diacylglycerol O-acyltransferase synthesizes triacylglycerol from diacylglycerol and a fatty acyl-CoA.

Reactions and transport
1. NADH + Dihydroxyacetone phosphate + Hydrogen Ion => NAD + Glycerol 3-phosphate; catalyst: Glycerol-3-phosphate dehydrogenase [NAD(+)], cytoplasmic (GPD1)
2. Stearoyl-CoA + Glycerol 3-phosphate => Coenzyme A + LPA(18:0/0:0); catalyst: Glycerol-3-phosphate acyltransferase 1, mitochondrial (GPAM)
3. LPA(18:0/0:0) + Palmitoleyl-CoA => Coenzyme A + PA(18:0/16:1(9Z)); catalyst: 1-acyl-sn-glycerol-3-phosphate acyltransferase alpha (AGPAT1)
4. Water + PA(18:0/16:1(9Z)) => DG(18:0/16:1(9Z)/0:0) + Phosphate; catalyst: Phosphatidate phosphatase LPIN1 (LPIN1)
5. Dihomo-gamma-Linolenoyl-CoA + DG(18:0/16:1(9Z)/0:0) => Coenzyme A + TG(18:0/16:1(9Z)/20:3(8Z,11Z,14Z)); catalyst: Diacylglycerol O-acyltransferase 1 (DGAT1)

Linked pathways
Glycolysis via Dihydroxyacetone phosphate

Proteins
Glycerol-3-phosphate acyltransferase 1, mitochondrial (GPAM, Q9HCL2); Glycerol-3-phosphate dehydrogenase [NAD(+)], cytoplasmic (GPD1, P21695); 1-acyl-sn-glycerol-3-phosphate acyltransferase alpha (AGPAT1, Q99943); Diacylglycerol O-acyltransferase 1 (DGAT1, O75907); Phosphatidate phosphatase LPIN1 (LPIN1, Q14693)

Metabolites
Coenzyme A; DG(18:0/16:1(9Z)/0:0); Dihomo-gamma-Linolenoyl-CoA; Dihydroxyacetone phosphate; Glycerol 3-phosphate; Hydrogen Ion; LPA(18:0/0:0); NAD; NADH; PA(18:0/16:1(9Z)); Palmitoleyl-CoA; Phosphate; Stearoyl-CoA; TG(18:0/16:1(9Z)/20:3(8Z,11Z,14Z)); Water

References
PMID 18238778, PMID 21873652, PMID 16214399, PMID 8944226, PMID 24549054, PMID 7772607, PMID 14702039, PMID 17974005

Pathway: De Novo Triacylglycerol Biosynthesis TG(18:0/16:1(9Z)/20:3(8Z,11Z,14Z)) (SMP0032942, PW033844)